Starch and sucrose metabolism in [Clostridium] sp. 2789STDY5834874 & sp. 2789STDY5608885 (metagenomic species pangenome msp_0473c)
Subsystem of Gut microbiome atlas model msp_0473c, a genome-scale metabolic model of [Clostridium] sp. 2789STDY5834874 & sp. 2789STDY5608885 (metagenomic species pangenome msp_0473c). It holds 19 reactions.
The model file names no subsystems; reactions are grouped by the subsystem or pathway that their identifiers have in BiGG, VMH, KEGG or MetaCyc, so a group may be only a fragment of its pathway.

1. beta-D-Glucoside glucohydrolase, EC 3.2.1.21
   H2O + CELB -> 2 beta-D-Glucose  (cytosol)

2. 1,4-beta-D-Glucan glucohydrolase, EC 3.2.1.74, 3.2.1.21
   H2O + CELB -> 2 D-Glucose  (cytosol)

3. Amylomaltase (maltotriose), EC 2.4.1.25
   Maltose + Amylotriose <-> D-Glucose + Maltotetraose  (cytosol)

4. Amylomaltase (maltotetraose), EC 2.4.1.25
   Maltose + Maltotetraose <-> D-Glucose + Maltopentaose  (cytosol)

5. Amylomaltase (maltopentaose), EC 2.4.1.25
   Maltose + Maltopentaose <-> D-Glucose + Maltohexaose  (cytosol)

6. UDP-D-glucuronate carboxy-lyase, EC 4.1.1.35
   H+ + UDPglucuronate <-> CO2 + UDP-xylose  (cytosol)

7. beta-D-Glucose 1-phosphate 1,6-phosphomutase, EC 5.4.2.6
   beta-D-Glucose 1-phosphate <-> beta-D-Glucose 6-phosphate  (cytosol)

8. Protein-N(pai)-phosphohistidine:sugar N(pai)-phosphotransferase, EC 2.7.1.69
   H+ + Sucrose + Protein N-pros-phosphohistidine -> 6-Phosphosucrose + Protein histidine  (cytosol)

9. Sucrose 6-phosphate fructohydrolase, EC 3.2.1.26
   H2O + 6-Phosphosucrose -> D-glucose-6-phosphate + D-Fructose  (cytosol)

10. 1,4-alpha-D-Glucan:orthophosphate alpha-D-glucosyltransferase, EC 2.4.1.1
   Phosphate + H+ + Starch <-> Glucose-1-phosphate + Amylose  (cytosol)

11. ATP:alpha-D-glucose-1-phosphate adenyltransferase, EC 2.7.7.27
   ATP + Glucose-1-phosphate <-> PPi + ADPglucose  (cytosol)

12. Cyclomaltodextrin dextrin-hydrolase (decyclizing), EC 3.2.1.54
   H2O + Cyclomaltodextrin -> Maltodextrin  (cytosol)

13. D-Glucoside glucohydrolase, EC 3.2.1.21
   H2O + D-Glucoside -> D-Glucose + ROH  (cytosol)

14. rxn11965, EC 2.7.1.69
   H+ + TRHL + Protein N-pros-phosphohistidine -> Trehalose 6-phosphate + Protein histidine  (cytosol)

15. alpha,alpha-Trehalose-6-phosphate phosphoglucohydrolase, EC 3.2.1.122, 3.2.1.93
   H2O + Trehalose 6-phosphate -> D-Glucose + D-glucose-6-phosphate  (cytosol)

16. 1,4-alpha-D-Glucan maltohydrolase, EC 3.2.1.2
   Starch -> 4 D-Glucose + Maltose  (cytosol)

17. alpha-D-Glucoside glucohydrolase, EC 3.2.1.20
   H2O + Maltose -> 2 D-Glucose  (cytosol)

18. Protein-N(pai)-phosphohistidine:sugar N(pai)-phosphotransferase, EC 2.7.1.69
   H+ + Maltose + Protein N-pros-phosphohistidine -> maltose-6-phosphate + Protein histidine  (cytosol)

19. Maltose-6'-phosphate 6-phosphoglucohydrolase, EC 3.2.1.122
   H2O + maltose-6-phosphate -> D-Glucose + D-glucose-6-phosphate  (cytosol)